Primary bile acid biosynthesis in Prevotella dentalis DSM 3688
Subsystem of 908937.9 (emmamglass/PATHGENN), a genome-scale metabolic model of Prevotella dentalis DSM 3688. It holds 5 reactions and 1 gene.
The model file names no subsystems; reactions are grouped by the subsystem or pathway that their identifiers have in BiGG, VMH, KEGG or MetaCyc, so a group may be only a fragment of its pathway.
Gene identifiers with a prefix, such as pep:AQ505_11920, appear to be sequence matches in KEGG and can belong to other species.

reaction | equation | compartment | EC | gene rule | PMID
rxn13980_c: cholest-5-ene-3beta,7alpha,25-triol:NAD+ 3-oxidoreductase | 7alpha,25-Dihydroxycholesterol + NAD <=> 7alpha,25-Dihydroxy-4-cholesten-3-one + NADH + H+ | cytosol | 1.1.1.181 | pep:AQ505_11920 | -
rxn16862_c: 3beta-hydroxy-delta5-C27-steroid oxidoreductase | 7alpha-Hydroxycholesterol + NAD <=> 7alpha-Hydroxycholest-4-en-3-one + NADH + H+ | cytosol | 1.1.1.181 | pep:AQ505_11920 | -
rxn14049_c: 3beta,7alpha-dihydroxy-5-cholestenoate:NAD+ 3-oxidoreductase | 3beta,7alpha-Dihydroxy-5-cholestenoate + NAD <=> 7alpha-Hydroxy-3-oxo-4-cholestenoate + NADH + H+ | cytosol | 1.1.1.181 | pep:AQ505_11920 | -
rxn14174_c: 7alpha,27-dihydroxycholesterol:NAD+ 3-oxidoreductase | 7alpha,27-Dihydroxycholesterol + NAD <=> 7alpha,26-Dihydroxy-4-cholesten-3-one + NADH + H+ | cytosol | 1.1.1.181 | pep:AQ505_11920 | -
rxn14319_c: (24S)-cholest-5-ene-3beta,7alpha,24-triol:NAD+ 3-oxidoreductase | (24S)-Cholest-5-ene-3beta,7alpha,24-triol + NAD <=> 7alpha,24-Dihydroxy-4-cholesten-3-one + NADH + H+ | cytosol | 1.1.1.181 | pep:AQ505_11920 | -